Phosphatidylethanolamine Biosynthesis PE(22:6(4Z,7Z,10Z,12E,16Z,19Z)-OH(14)/22:0) (SMP0127590, PW129209)

Organism: Homo sapiens
Category: Metabolic

Description:
Phosphatidylethanolamines (PE) are a class of phospholipids that incorporate a phosphoric acid headgroup into a diacylglycerol backbone. They are the second most abundant phospholipid in eukaryotic cell membranes, and contrary to phosphatidylcholine, it is concentrated with phosphatidylserine in the cell membrane's inner leaflet. In Homo sapiens, there exist two phosphatidylethanolamine biosynthesis pathways. In the visualization, all enzymes that are dark green in colour are membrane-localized. The first pathway synthesizes phosphatidylethanolamine from ethanolamine via the Kennedy pathway. First, the cytosol-localized enzyme choline/ethanolamine kinase catalyzes the conversion of choline into phosphocholine. Second, choline-phosphate cytidylyltransferase, localized to the endoplasmic reticulum membrane, catalyzes the conversion of phosphocholine to CDP-choline. Last, choline/ethanolaminephosphotransferase catalyzes phosphatidylcholine biosynthesis from CDP-choline. It requires either magnesium or manganese ions as cofactors. Phosphatidylethanolamine is also synthesized from phosphatidylserine at the mitochondrial inner membrane by phosphatidylserine decarboxylase. Phosphatidylserine, itself, is synthesized using a base-exchange reaction with phosphatidylcholine. This reaction is catalyzed by phosphatidylserine synthase which is located in the endoplasmic reticulum membrane.

Proteins:
Choline/ethanolamine kinase (CHKB, Q9Y259); Ethanolamine-phosphate cytidylyltransferase (PCYT2, Q99447); PhosphatidylSerine SYnthase; Choline/EthanolaminePhosphoTransferase

Genes in the diagram:
CHKA, PTDSS1, PISD, CEPT1

Metabolites:
Adenosine diphosphate; Adenosine triphosphate; Carbon dioxide; CDP-ethanolamine; Choline; Cytidine monophosphate; Cytidine triphosphate; Ethanolamine; Hydrogen Ion; L-Serine; O-Phosphoethanolamine; Phosphatidylcholine; Pyrophosphate

Reactions among these elements:
1. Ethanolamine + Adenosine triphosphate => O-Phosphoethanolamine + Adenosine diphosphate + Hydrogen Ion; enzyme: Choline/ethanolamine kinase (CHKA)
2. Cytidine triphosphate + O-Phosphoethanolamine => Pyrophosphate + CDP-ethanolamine; enzyme: Ethanolamine-phosphate cytidylyltransferase (PCYT2)

References:
PMID 22791820, PMID 10893425, PMID 19915674, PMID 1618328, PMID 16554811, PMID 15489334, PMID 9083101, PMID 14702039